One subsystem of 148942.549 (emmamglass/PATHGENN), a genome-scale metabolic model of Streptococcus equi subsp. equi: 14 reactions and 15 genes.
The model file names no subsystems; reactions are grouped by the subsystem or pathway that their identifiers have in BiGG, VMH, KEGG or MetaCyc, so a group may be only a fragment of its pathway.
Identifiers like sequ:Q426_03885 are KEGG genes, often of other species, which seem to stand in for this genome's matching genes.

1. Rxnbwi-19.X, EC 2.7.1.23
   ATP + NAD <-> NADP + ADP + H+  (cytosol)
   Genes: sequ:Q426_03885

2. NAD diphosphatase, EC 3.6.1.22, 3.6.1.9
   H2O + NAD -> AMP + 2 H+ + Nicotinamide ribonucleotide  (cytosol)
   Genes: pbt:ING2E5B_0323

3. Nicotinamide ribonucleotide phosphohydrolase, EC 3.1.3.5
   Nicotinamide ribonucleotide + H2O <-> N-Ribosylnicotinamide + Phosphate  (cytosol)
   Genes: sequ:Q426_05275 or seu:SEQ_1278 or paee:R70331_06225

4. N-Ribosylnicotinamide:orthophosphate ribosyltransferase, EC 2.4.2.1
   Phosphate + N-Ribosylnicotinamide <-> H+ + Nicotinamide + Ribose 1-phosphate  (cytosol)
   Genes: seq:SZO_08090

5. Nicotinamidase, EC 3.5.1.19, 3.5.1.4
   Nicotinamide + H2O <-> Niacin + NH3  (cytosol)
   Genes: ast:Asulf_01056

6. Nicotinate Phosphoribosyltransferase, EC 2.4.2.11
   PPi + Nicotinate ribonucleotide <-> PRPP + Niacin  (cytosol)
   Genes: aaxa:NCTC10138_01451 or sez:Sez_1574

7. Nicotinate D-ribonucleoside:orthophosphate ribosyltransferase, EC 2.4.2.1
   Nicotinate D-ribonucleoside + Phosphate <-> H+ + Niacin + Ribose 1-phosphate  (cytosol)
   Genes: seq:SZO_08090

8. ATP:N-ribosylnicotinamide 5'-phosphotransferase, EC 2.7.1.22
   ATP + N-Ribosylnicotinamide <-> ADP + H+ + Nicotinamide ribonucleotide  (cytosol)
   Genes: smf:Smon_0517

9. Atp:Nicotinamide-Nucleotide Adenylyltransferase, Nucleus, EC 2.7.7.1, 2.7.7.18
   ATP + Nicotinamide ribonucleotide <-> NAD + PPi  (cytosol)
   Genes: seq:SZO_02870 or smf:Smon_0517 or lbw:C3V36_10360 or mul:MUL_3692

10. Nicotinamide-D-ribonucleotide amidohydrolase, EC 3.5.1.42
   H2O + Nicotinamide ribonucleotide <-> NH3 + Nicotinate ribonucleotide  (cytosol)
   Genes: seu:SEQ_2153

11. Nicotinate D-ribonucleotide phosphohydrolase, EC 3.1.3.5
   Nicotinate ribonucleotide + H2O -> Nicotinate D-ribonucleoside + Phosphate  (cytosol)
   Genes: sequ:Q426_05275 or seu:SEQ_1278 or paee:R70331_06225

12. Atp:Nicotinamide-Nucleotide Adenylyltransferase, Nucleus, EC 2.7.7.1, 2.7.7.18
   ATP + Nicotinate ribonucleotide -> Deamido-NAD + PPi  (cytosol)
   Genes: seq:SZO_02870 or smf:Smon_0517 or lbw:C3V36_10360 or mul:MUL_3692

13. Nad(+) Synthetase, EC 6.3.1.5, 6.3.5.1
   ATP + NH3 + Deamido-NAD -> NAD + PPi + AMP + 2 H+  (cytosol)
   Genes: seq:SZO_03930

14. Deamino-NAD+ nucleotidohydrolase, EC 3.6.1.22, 3.6.1.9
   H2O + Deamido-NAD <-> AMP + 2 H+ + Nicotinate ribonucleotide  (cytosol)
   Genes: pbt:ING2E5B_0323

Subsystem: Nicotinate and nicotinamide metabolism